Cardiolipin Biosynthesis CL(18:1(11Z)/18:2(9Z,12Z)/18:1(9Z)/16:0) (SMP0078875, PW079891)

Organism: Bos taurus
Category: Metabolic

Description:
Cardiolipin (CL) is an important component of the inner mitochondrial membrane where it constitutes about 20% of the total lipid composition. It is essential for the optimal function of numerous enzymes that are involved in mitochondrial energy metabolism. (Wikipedia) Cardiolipin biosynthesis occurs mainly in the mitochondria, but there also exists an alternative synthesis route for CDP-diacylglycerol that takes place in the endoplasmic reticulum. This second route may supplement this pathway. All membrane-localized enzymes are coloured dark green in the image. First, dihydroxyacetone phosphate (or glycerone phosphate) from glycolysis is used by the cytosolic enzyme glycerol-3-phosphate dehydrogenase [NAD(+)] to synthesize sn-glycerol 3-phosphate. Second, the mitochondrial outer membrane enzyme glycerol-3-phosphate acyltransferase esterifies an acyl-group to the sn-1 position of sn-glycerol 3-phosphate to form 1-acyl-sn-glycerol 3-phosphate (lysophosphatidic acid or LPA). Third, the enzyme 1-acyl-sn-glycerol-3-phosphate acyltransferase converts LPA into phosphatidic acid (PA or 1,2-diacyl-sn-glycerol 3-phosphate) by esterifying an acyl-group to the sn-2 position of the glycerol backbone. PA is then transferred to the inner mitochondrial membrane to continue cardiolipin synthesis. Fourth, magnesium-dependent phosphatidate cytidylyltransferase catalyzes the conversion of PA into CDP-diacylglycerol. Fifth, CDP-diacylglycerol--glycerol-3-phosphate 3-phosphatidyltransferase synthesizes phosphatidylglycerophosphate (PGP). Sixth, phosphatidylglycerophosphatase and protein-tyrosine phosphatase dephosphorylates PGP to form phosphatidylglycerol (PG). Last, cardiolipin synthase catalyzes the synthesis of cardiolipin by transferring a phosphatidyl group from a second CDP-diacylglycerol to PG. It requires a divalent metal cation cofactor.

Reactions and transport:
1. NADH + Dihydroxyacetone phosphate + Hydrogen Ion => NAD + Glycerol 3-phosphate; catalyst: Glycerol-3-phosphate dehydrogenase [NAD(+)], cytoplasmic (GPD1)
2. Glycerol 3-phosphate + cis-Vaccenoyl-CoA => Coenzyme A + LPA(18:1(11Z)/0:0); catalyst: Dihydroxyacetone phosphate acyltransferase (GNPAT)
3. Linoleoyl-CoA + LPA(18:1(11Z)/0:0) => Coenzyme A + PA(18:1(11Z)/18:2(9Z,12Z)); catalyst: 1-acyl-sn-glycerol-3-phosphate acyltransferase delta (AGPAT4)
4. Transport: PA(18:1(11Z)/18:2(9Z,12Z)) [Mitochondrial Outer Membrane] => PA(18:1(11Z)/18:2(9Z,12Z)) [Mitochondrial Inner Membrane]
5. PA(18:1(11Z)/18:2(9Z,12Z)) + Cytidine triphosphate => CDP-DG(18:1(11Z)/18:2(9Z,12Z)) + Pyrophosphate; catalyst: Phosphatidate cytidylyltransferase 2 (CDS2); EC 2.7.7.41
6. CDP-DG(18:1(11Z)/18:2(9Z,12Z)) + Glycerol 3-phosphate => Cytidine monophosphate + PGP(18:1(11Z)/18:2(9Z,12Z)); catalyst: CDP-diacylglycerol--glycerol-3-phosphate 3-phosphatidyltransferase, mitochondrial (PGS1); EC 2.7.8.5
7. PGP(18:1(11Z)/18:2(9Z,12Z)) + Water => PG(18:1(11Z)/18:2(9Z,12Z)) + Phosphate; catalyst: Protein tyrosine phosphatase, mitochondrial 1 (PTPMT1)
8. CDP-DG(18:1(9Z)/16:0) + PG(18:1(11Z)/18:2(9Z,12Z)) => Cytidine monophosphate + CL(18:1(11Z)/18:2(9Z,12Z)/18:1(9Z)/16:0); catalyst: CRLS1 protein (CRLS1)

Linked pathways:
Glycolysis via Dihydroxyacetone phosphate

Proteins:
Glycerol-3-phosphate dehydrogenase [NAD(+)], cytoplasmic (GPD1, Q5EA88); Phosphatidate cytidylyltransferase 2 (CDS2, A0JNC1); Dihydroxyacetone phosphate acyltransferase (GNPAT, A4IF87); CDP-diacylglycerol--glycerol-3-phosphate 3-phosphatidyltransferase, mitochondrial (PGS1, Q2KJ28); CRLS1 protein (CRLS1, A5PJS7); Protein tyrosine phosphatase, mitochondrial 1 (PTPMT1, Q2NKZ7); 1-acyl-sn-glycerol-3-phosphate acyltransferase delta (AGPAT4, Q5E9R2)

Metabolites:
CDP-DG(18:1(11Z)/18:2(9Z,12Z)); CDP-DG(18:1(9Z)/16:0); CL(18:1(11Z)/18:2(9Z,12Z)/18:1(9Z)/16:0); Coenzyme A; Cytidine monophosphate; Cytidine triphosphate; Dihydroxyacetone phosphate; Glycerol 3-phosphate; Hydrogen Ion; LPA(18:1(11Z)/0:0); Linoleoyl-CoA; NAD; NADH; PA(18:1(11Z)/18:2(9Z,12Z)); PG(18:1(11Z)/18:2(9Z,12Z)); PGP(18:1(11Z)/18:2(9Z,12Z)); Phosphate; Pyrophosphate; Water; cis-Vaccenoyl-CoA